AGORA2 Acinetobacter baumannii OIFC035: Beta-alanine metabolism
Organism: Acinetobacter baumannii OIFC035
5 reactions and 9 genes.

1. Aminobutyraldehyde Dehydrogenase (ABUTD), EC 1.2.1.-, 1.2.1.19, 1.2.1.3
   4-Aminobutanal + H2O + NAD+ -> 4-Aminobutanoate + 2 H+ + NADH  (cytosol)
   Genes: (ACIN5035_RS10780 or ACIN5035_RS12315 or ACIN5035_RS05550 or ACIN5035_RS16355 or ACIN5035_RS04620 or ACIN5035_RS07250) or ACIN5035_RS09820

2. 4-Aminobutyraldehyde:nad[c]+ oxidoreductase (ABUTR), EC 1.2.1.3
   4-Aminobutanal + H2O + NADP+ <-> 4-Aminobutanoate + 2 H+ + NADPH  (cytosol)
   Genes: ACIN5035_RS05550 or ACIN5035_RS16355 or ACIN5035_RS12315 or ACIN5035_RS10780 or ACIN5035_RS04620 or ACIN5035_RS07250

3. Aspartate 1-Decarboxylase (ASP1DC), EC 4.1.1.11, 4.1.1.15
   L-aspartate + H+ -> beta-alanine + CO2  (cytosol)
   Genes: 903926.3.3180.peg

4. B-alanine-pyruvate aminotransferase (APATr), EC 2.6.1.18
   beta-alanine + Pyruvate <-> L-alanine + 3-oxopropanoate  (cytosol)
   Genes: ACIN5035_RS06280

5. Beta-Aminopropion Aldehyde:NAD+ Oxidoreductase (BAMPPALDOX)
   beta-Aminopropion aldehyde + H2O + NAD+ -> beta-alanine + 2 H+ + NADH  (cytosol)
   Genes: ACIN5035_RS04620 or ACIN5035_RS12315 or ACIN5035_RS10780 or ACIN5035_RS05550 or ACIN5035_RS16355 or ACIN5035_RS07250

Genes: ACIN5035_RS10780, ACIN5035_RS12315, ACIN5035_RS05550, ACIN5035_RS16355, ACIN5035_RS04620, ACIN5035_RS07250, ACIN5035_RS09820, ACIN5035_RS06280, 903926.3.3180.peg